L-lactaldehyde degradation (anaerobic) in an organism or community that the file does not name
Subsystem of GCA_002222615.2 (dienerlab/2026_strain_course), a genome-scale metabolic model of an organism or community that the file does not name. It holds 4 reactions and 1 gene.

reaction | equation | compartment | EC | gene rule | PMID
1,2-Ethanediol:NAD+ oxidoreductase | NAD + 1,2-Ethanediol ⇌ H+ + NADH + Glycolaldehyde | cytosol | 1.1.1.77 | CP022412_2_1127 | -
Propane-1,2-diol:NAD+ oxidoreductase | NAD + 1,2-Propanediol ⇌ H+ + NADH + L-Lactaldehyde | cytosol | 1.1.1.77 | CP022412_2_1127 | -
(S)-Propane-1,2-diol:NAD+ oxidoreductase | NAD + (2S)-propane-1,2-diol ⇌ H+ + NADH + L-Lactaldehyde | cytosol | 1.1.1.77 | CP022412_2_1127 | -
(R)-Propane-1,2-diol:NAD+ oxidoreductase | NAD + (R)-1,2-Propanediol ⇌ H+ + NADH + D-Lactaldehyde | cytosol | 1.1.1.77 | CP022412_2_1127 | -